Arginine and proline metabolism in an organism or community that the file does not name
Subsystem of E3R18 (sirno/niche_expansion_data), a genome-scale metabolic model of an organism or community that the file does not name. It holds 22 reactions and 19 genes.
The model file names no subsystems; reactions are grouped by the subsystem or pathway that their identifiers have in BiGG, VMH, KEGG or MetaCyc, so a group may be only a fragment of its pathway.

1. Acetylornithine deacetylase, EC 3.5.1.16
   N2-Acetyl-L-ornithine + H2O → Acetate + Ornithine  (cytosol)
   Genes: SEED_fig_6666666_289138_peg_3097

2. Ornithine carbamoyltransferase, EC 2.1.3.3
   Carbamoyl phosphate + Ornithine ⇌ L-Citrulline + H+ + Phosphate  (cytosol)
   Genes: SEED_fig_6666666_289138_peg_3099

3. Argininosuccinate synthase, EC 6.3.4.5
   L-Aspartate + ATP + L-Citrulline → AMP + N(omega)-(L-Arginino)succinate + H+ + Diphosphate  (cytosol)
   Genes: SEED_fig_6666666_289138_peg_3103

4. Argininosuccinate lyase, EC 4.3.2.1
   N(omega)-(L-Arginino)succinate ⇌ L-Arginine + Fumarate  (cytosol)
   Genes: SEED_fig_6666666_289138_peg_3096

5. Arginine decarboxylase, EC 4.1.1.19
   L-Arginine + H+ → Agmatine + CO2  (cytosol)
   Genes: SEED_fig_6666666_289138_peg_3995

6. Agmatinase, EC 3.5.3.11
   Agmatine + H2O → Putrescine + Urea  (cytosol)
   Genes: SEED_fig_6666666_289138_peg_1285

7. Putrescine Transaminase, EC 2.6.1.82
   2-Oxoglutarate + Putrescine → 4-Aminobutanal + L-Glutamate  (cytosol)
   Genes: SEED_fig_6666666_289138_peg_2116

8. Aminobutyraldehyde dehydrogenase, EC 1.2.1.3
   4-Aminobutanal + H2O + NAD+ → 4-Aminobutanoate + 2 H+ + NADH  (cytosol)
   Genes: SEED_fig_6666666_289138_peg_1108 or SEED_fig_6666666_289138_peg_2378 or SEED_fig_6666666_289138_peg_3248

9. 4-aminobutyrate transaminase, EC 2.6.1.19
   4-Aminobutanoate + 2-Oxoglutarate → L-Glutamate + Succinic semialdehyde  (cytosol)
   Genes: SEED_fig_6666666_289138_peg_3939

10. N-acetylglutamate synthase, EC 2.3.1.1
   Acetyl-CoA + L-Glutamate → N-Acetyl-L-glutamate + CoA + H+  (cytosol)

11. Acetylglutamate kinase, EC 2.7.2.8
   N-Acetyl-L-glutamate + ATP → N-Acetyl-L-glutamyl 5-phosphate + ADP  (cytosol)
   Genes: SEED_fig_6666666_289138_peg_3098

12. N-acetyl-g-glutamyl-phosphate reductase, EC 1.2.1.38
   N-Acetyl-L-glutamate 5-semialdehyde + NADP+ + Phosphate ⇌ N-Acetyl-L-glutamyl 5-phosphate + H+ + NADPH  (cytosol)
   Genes: SEED_fig_6666666_289138_peg_3102

13. Acetylornithine transaminase, EC 2.6.1.11
   N2-Acetyl-L-ornithine + 2-Oxoglutarate ⇌ N-Acetyl-L-glutamate 5-semialdehyde + L-Glutamate  (cytosol)
   Genes: SEED_fig_6666666_289138_peg_2116 or SEED_fig_6666666_289138_peg_3100

14. N-acetylornithine deacetylase
   N-Acetyl-L-glutamate 5-semialdehyde + H2O → Acetate + L-Glutamate 5-semialdehyde  (cytosol)
   Genes: SEED_fig_6666666_289138_peg_3097

15. Succinate-semialdehyde dehydrogenase (NAD), EC 1.2.1.24
   H2O + NAD+ + Succinic semialdehyde → 2 H+ + NADH + Succinate  (cytosol)
   Genes: SEED_fig_6666666_289138_peg_2378 or SEED_fig_6666666_289138_peg_3248

16. Succinate-semialdehyde dehydrogenase (NADP), EC 1.2.1.79
   H2O + NADP+ + Succinic semialdehyde → 2 H+ + NADPH + Succinate  (cytosol)
   Genes: SEED_fig_6666666_289138_peg_2378 or SEED_fig_6666666_289138_peg_3248

17. Ornithine transaminase, EC 2.6.1.13
   2-Oxoglutarate + Ornithine → L-Glutamate + L-Glutamate 5-semialdehyde  (cytosol)
   Genes: SEED_fig_6666666_289138_peg_2116 or SEED_fig_6666666_289138_peg_3939

18. Carbamoyl-phosphate synthase (glutamine-hydrolysing), EC 6.3.5.5
   2 ATP + L-Glutamine + H2O + Bicarbonate → 2 ADP + Carbamoyl phosphate + L-Glutamate + 2 H+ + Phosphate  (cytosol)
   Genes: SEED_fig_6666666_289138_peg_163 or SEED_fig_6666666_289138_peg_2810 or (SEED_fig_6666666_289138_peg_163 and SEED_fig_6666666_289138_peg_2810)

19. 1-pyrroline-5-carboxylate dehydrogenase, EC 1.5.1.12
   1-Pyrroline-5-carboxylate + 2 H2O + NAD+ → L-Glutamate + H+ + NADH  (cytosol)
   Genes: SEED_fig_6666666_289138_peg_1165 or SEED_fig_6666666_289138_peg_3985

20. Pyrroline-5-carboxylate reductase, EC 1.5.1.2
   1-Pyrroline-5-carboxylate + 2 H+ + NADPH → NADP+ + L-Proline  (cytosol)
   Genes: SEED_fig_6666666_289138_peg_3101

21. Proline dehydrogenase, EC 1.5.99.8
   FAD + L-Proline → 1-Pyrroline-5-carboxylate + FADH2 + H+  (cytosol)
   Genes: SEED_fig_6666666_289138_peg_1165

22. Pyrroline-5-carboxylate reductase(nadh), EC 1.5.99.8
   1-Pyrroline-5-carboxylate + 2 H+ + NADH → NAD+ + L-Proline  (cytosol)
   Genes: SEED_fig_6666666_289138_peg_3101

Genes: SEED_fig_6666666_289138_peg_3939, SEED_fig_6666666_289138_peg_1108, SEED_fig_6666666_289138_peg_2378, SEED_fig_6666666_289138_peg_3248, SEED_fig_6666666_289138_peg_3098, SEED_fig_6666666_289138_peg_3097, SEED_fig_6666666_289138_peg_2116, SEED_fig_6666666_289138_peg_3100, SEED_fig_6666666_289138_peg_1285, SEED_fig_6666666_289138_peg_3102, SEED_fig_6666666_289138_peg_3995, SEED_fig_6666666_289138_peg_3096, SEED_fig_6666666_289138_peg_3103, SEED_fig_6666666_289138_peg_163, SEED_fig_6666666_289138_peg_2810, SEED_fig_6666666_289138_peg_3099, SEED_fig_6666666_289138_peg_1165, SEED_fig_6666666_289138_peg_3985, SEED_fig_6666666_289138_peg_3101